Synthesis and degradation of ketone bodies in Yarrowia lipolytica
Subsystem of Genome-scale model of Yarrowia lipolytica W29 (yhong075-sketch/iyali26_gem), a genome-scale metabolic model of Yarrowia lipolytica. It holds 5 reactions and 3 genes.

1. hydroxymethylglutaryl CoA synthase, EC 2.3.3.10
   H2O + acetyl-CoA + acetoacetyl-CoA → coenzyme A + 3-hydroxy-3-methylglutaryl-CoA  (cytoplasm)
   Genes: YALI1_F38116g [YALI1F38116g]

2. (R)-3-Hydroxybutanoate:NAD+ oxidoreductase, EC 1.1.1.30
   NAD + (R)-3-Hydroxybutanoate ⇌ NADH + acetoacetate  (cytoplasm)

3. hydroxymethylglutaryl CoA synthase, EC 2.3.3.10
   H2O + acetyl-CoA + acetoacetyl-CoA → coenzyme A + 3-hydroxy-3-methylglutaryl-CoA  (mitochondria)
   Genes: YALI1_F38116g [YALI1F38116g]

4. hydroxymethylglutaryl-CoA lyase, EC 4.1.3.4
   3-hydroxy-3-methylglutaryl-CoA → acetyl-CoA + acetoacetate + H+_p+1  (mitochondria)
   Genes: YALI1_B29483g [YALI1B29483g]

5. succinyl-CoA:acetoacetate CoA-transferase, EC 2.8.3.5
   succinyl-CoA + acetoacetate + H+_p+1 ⇌ acetoacetyl-CoA + succinate  (mitochondria)
   Genes: YALI1_F34029g [YALI1F34029g]